One subsystem of ecoli_k12 (kshitijtandon/fisabio-gapseq-workshop), a genome-scale metabolic model of an organism or community that the file does not name: 13 reactions and 7 genes.

1. UTP:alpha-D-glucose-1-phosphate uridylyltransferase, EC 2.7.7.64, 2.7.7.9
   UTP + Glucose-1-phosphate ⇌ PPi + UDP-glucose  (cytosol)
   Genes: NP_415752.1 or NP_416546.1

2. ATP:D-fructose 6-phosphotransferase, EC 2.7.1.4
   ATP + D-Fructose → H+ + ADP + D-fructose-6-phosphate  (cytosol)
   Genes: NP_414928.2 or NP_415637.1

3. D-glucose-6-phosphate aldose-ketose-isomerase, EC 5.3.1.9
   D-glucose-6-phosphate ⇌ D-fructose-6-phosphate  (cytosol)
   Genes: NP_418449.1

4. beta-D-Glucose 6-phosphate ketol-isomerase, EC 5.3.1.9
   beta-D-Glucose 6-phosphate ⇌ D-fructose-6-phosphate  (cytosol)
   Genes: NP_418449.1

5. alpha-D-Glucose 1-phosphate 1,6-phosphomutase, EC 5.4.2.2, 2.7.5.1
   Glucose-1-phosphate ⇌ D-glucose-6-phosphate  (cytosol)
   Genes: NP_416552.1

6. alpha-D-Glucose 6-phosphate ketol-isomerase, EC 5.3.1.9
   D-glucose-6-phosphate ⇌ beta-D-Glucose 6-phosphate  (cytosol)
   Genes: NP_418449.1

7. alpha-D-glucose 1,6-phosphomutase, EC 5.4.2.2, 2.7.5.1
   Glucose-1-phosphate ⇌ beta-D-Glucose 6-phosphate  (cytosol)
   Genes: NP_416552.1

8. D-Ribose 1,5-phosphomutase, EC 5.4.2.7, 2.7.5.6
   Ribose 1-phosphate ⇌ ribose-5-phosphate  (cytosol)
   Genes: NP_416552.1 or NP_418800.1

9. alpha-D-Hexose 1-phosphate 1,6-phosphomutase, EC 5.4.2.2, 2.7.5.1
   alpha-D-Hexose 1-phosphate ⇌ alpha-D-Hexose 6-phosphate  (cytosol)
   Genes: NP_416552.1

10. ATP:D-fructose 6-phosphotransferase, EC 2.7.1.4
   ATP + D-Fructose → H+ + ADP + 6-O-phosphonato-beta-D-fructofuranose  (cytosol)
   Genes: NP_414928.2 or NP_415637.1

11. alpha-D-Glucose 6-phosphate ketol-isomerase, EC 5.3.1.9
   6-O-phosphonato-alpha-D-glucopyranose ⇌ 6-O-phosphonato-beta-D-fructofuranose  (cytosol)
   Genes: NP_418449.1

12. D-Ribose 1,5-phosphomutase, EC 5.4.2.7, 2.7.5.6
   Ribose 1-phosphate ⇌ alpha-D-Ribose 5-phosphate  (cytosol)
   Genes: NP_416552.1 or NP_418800.1

13. ATP:D-fructose 6-phosphotransferase, EC 2.7.1.4
   ATP + FRUCTOSE → H+ + ADP + 6-O-phosphonato-beta-D-fructofuranose  (cytosol)
   Genes: NP_414928.2 or NP_415637.1

Subsystem: sucrose degradation II (sucrose synthase)